One subsystem of Bifidobacterium longum infantis ATCC 15697 (SysBioengLab/iLR578), a genome-scale metabolic model of Bifidobacterium longum subsp. infantis: 91 reactions and 10 genes.

1. myristoyl-1-acylglycerol-3-phosphate O-acyltransferase, EC 2.3.1.51
   1-tetradecanoyl-sn-glycerol 3-phosphate + Tetradecanoyl-CoA (n-C14:0CoA) -> CoA + 1,2-ditetradecanoyl-sn-glycerol 3-phosphate  (cytosol)
   Genes: Blon_0318 or Blon_0956

2. CDP-diacylglycerol synthetase (n-C14:0), EC 2.7.7.41
   CTP + H+ + 1,2-ditetradecanoyl-sn-glycerol 3-phosphate -> CDP-1,2-ditetradecanoylglycerol + Diphosphate  (cytosol)
   Genes: Blon_1060

3. Phosphatidylglycerol synthase (n-C14:0), EC 2.7.8.5
   CDP-1,2-ditetradecanoylglycerol + Glycerol 3-phosphate -> CMP + H+ + Phosphatidylglycerophosphate (ditetradecanoyl, n-C14:0)  (cytosol)
   Genes: Blon_1365 or Blon_0945

4. palmitoyl-1-acylglycerol-3-phosphate O-acyltransferase, EC 2.3.1.51
   1-hexadecanoyl-sn-glycerol 3-phosphate + Palmitoyl-CoA (n-C16:0CoA) -> CoA + 1,2-dihexadecanoyl-sn-glycerol 3-phosphate  (cytosol)
   Genes: Blon_0318 or Blon_0956

5. CDP-diacylglycerol synthetase (n-C16:0), EC 2.7.7.41
   CTP + H+ + 1,2-dihexadecanoyl-sn-glycerol 3-phosphate -> CDP-1,2-dihexadecanoylglycerol + Diphosphate  (cytosol)
   Genes: Blon_1060

6. Phosphatidylglycerol synthase (n-C16:0), EC 2.7.8.5
   CDP-1,2-dihexadecanoylglycerol + Glycerol 3-phosphate -> CMP + H+ + Phosphatidylglycerophosphate (dihexadecanoyl, n-C16:0)  (cytosol)
   Genes: Blon_1365 or Blon_0945

7. stearoyl-1-acylglycerol-3-phosphate O-acyltransferase, EC 2.3.1.51
   1-octadecanoyl-sn-glycerol 3-phosphate + Stearoyl-CoA (n-C18:0CoA) -> CoA + 1,2-dioctadecanoyl-sn-glycerol 3-phosphate  (cytosol)
   Genes: Blon_0318 or Blon_0956

8. CDP-diacylglycerol synthetase (n-C18:0), EC 2.7.7.41
   CTP + H+ + 1,2-dioctadecanoyl-sn-glycerol 3-phosphate -> CDP-1,2-dioctadecanoylglycerol + Diphosphate  (cytosol)
   Genes: Blon_1060

9. Phosphatidylglycerol synthase (n-C18:0), EC 2.7.8.5
   CDP-1,2-dioctadecanoylglycerol + Glycerol 3-phosphate -> CMP + H+ + Phosphatidylglycerophosphate (dioctadecanoyl, n-C18:0)  (cytosol)
   Genes: Blon_1365 or Blon_0945

10. anteisopentadecanoyl-1-acylglycerol-3-phosphate O-acyltransferase, EC 2.3.1.51
   1-anteisopentadecanoyl-sn-glycerol 3-phosphate (12-methyl-tetradecanoyl, anteiso-C15) + fa4coa,Anteiso-C15:0 CoA Anteisopentadecanoyl-CoA -> CoA + H+ + 1,2-dianteisopentadecanoyl-sn-glycerol 3-phosphate (12-methyl-tetradecanoyl, anteiso-C15)  (cytosol)
   Genes: Blon_0318 or Blon_0956

11. anteisopentadecanoyl-phosphatidate cytidylyltransferase, EC 2.7.7.41
   CTP + H+ + 1,2-dianteisopentadecanoyl-sn-glycerol 3-phosphate (12-methyl-tetradecanoyl, anteiso-C15) -> CDP-1,2-dianteisopentadecanoylglycerol (12-methyl-tetradecanoyl, anteiso-C15) + Diphosphate  (cytosol)
   Genes: Blon_1060

12. anteisopentadecanoyl-CDPdiacylglycerolsn-glycerol-3-phosphate 3-phosphatidyltransferase, EC 2.7.8.5
   CDP-1,2-dianteisopentadecanoylglycerol (12-methyl-tetradecanoyl, anteiso-C15) + Glycerol 3-phosphate -> CMP + H+ + Phosphatidylglycerophosphate (12-methyl-tetradecanoyl, anteiso-C15)  (cytosol)
   Genes: Blon_1365 or Blon_0945

13. anteisoheptadecanoyl-1-acylglycerol-3-phosphate O-acyltransferase, EC 2.3.1.51
   1-anteisoheptadecanoyl-sn-glycerol 3-phosphate (14-methyl-hexadecanoyl, anteiso-C17) + fa12coa,Anteiso-C17:0 CoA Anteisoheptadecanoyl-CoA -> CoA + 1,2-dianteisoheptadecanoyl-sn-glycerol 3-phosphate (14-methyl-hexadecanoyl, anteiso-C17)  (cytosol)
   Genes: Blon_0318 or Blon_0956

14. anteisoheptadecanoyl-phosphatidate cytidylyltransferase, EC 2.7.7.41
   CTP + H+ + 1,2-dianteisoheptadecanoyl-sn-glycerol 3-phosphate (14-methyl-hexadecanoyl, anteiso-C17) -> CDP-1,2-dianteisoheptadecanoylglycerol (14-methyl-hexadecanoyl, anteiso-C17) + Diphosphate  (cytosol)
   Genes: Blon_1060

15. anteisoheptadecanoyl-CDPdiacylglycerolsn-glycerol-3-phosphate 3-phosphatidyltransferase, EC 2.7.8.5
   CDP-1,2-dianteisoheptadecanoylglycerol (14-methyl-hexadecanoyl, anteiso-C17) + Glycerol 3-phosphate -> CMP + H+ + Phosphatidylglycerophosphate (14-methyl-hexadecanoyl, anteiso-C17)  (cytosol)
   Genes: Blon_1365 or Blon_0945

16. isotetradecanoyl-1-acylglycerol-3-phosphate O-acyltransferase, EC 2.3.1.51
   1-isotetradecanoyl-sn-glycerol 3-phosphate (12-methyl-tridecanoyl, iso-C14) + fa1coa,Iso-C14:0 CoA Isotetradecanoyl-CoA -> CoA + H+ + 1,2-diisotetradecanoyl-sn-glycerol 3-phosphate (12-methyl-tridecanoyl, iso-C14)  (cytosol)
   Genes: Blon_0318 or Blon_0956

17. isotetradecanoyl-phosphatidate cytidylyltransferase, EC 2.7.7.41
   CTP + H+ + 1,2-diisotetradecanoyl-sn-glycerol 3-phosphate (12-methyl-tridecanoyl, iso-C14) -> CDP-1,2-diisotetradecanoylglycerol (12-methyl-tridecanoyl, iso-C14) + Diphosphate  (cytosol)
   Genes: Blon_1060

18. isotetradecanoyl-CDPdiacylglycerolsn-glycerol-3-phosphate 3-phosphatidyltransferase, EC 2.7.8.5
   CDP-1,2-diisotetradecanoylglycerol (12-methyl-tridecanoyl, iso-C14) + Glycerol 3-phosphate -> CMP + H+ + Phosphatidylglycerophosphate (12-methyltridecanoyl, iso-C14)  (cytosol)
   Genes: Blon_1365 or Blon_0945

19. isopentadecanoyl-1-acylglycerol-3-phosphate O-acyltransferase, EC 2.3.1.51
   1-isopentadecanoyl-sn-glycerol 3-phosphate (13-methyl-tetradecanoyl, iso-C15) + fa3coa,Iso-C15:0 CoA Isopentadecanoyl-CoA -> CoA + H+ + 1,2-diisopentadecanoyl-sn-glycerol 3-phosphate (13-methyl-tetradecanoyl, iso-C15)  (cytosol)
   Genes: Blon_0318 or Blon_0956

20. isopentadecanoyl-phosphatidate cytidylyltransferase, EC 2.7.7.41
   CTP + H+ + 1,2-diisopentadecanoyl-sn-glycerol 3-phosphate (13-methyl-tetradecanoyl, iso-C15) -> CDP-1,2-diisopentadecanoylglycerol (13-methyl-tetradecanoyl, iso-C15) + Diphosphate  (cytosol)
   Genes: Blon_1060

21. isopentadecanoyl-CDPdiacylglycerolsn-glycerol-3-phosphate 3-phosphatidyltransferase, EC 2.7.8.5
   CDP-1,2-diisopentadecanoylglycerol (13-methyl-tetradecanoyl, iso-C15) + Glycerol 3-phosphate -> CMP + H+ + Phosphatidylglycerophosphate (13-methyltetradecanoyl, iso-C15)  (cytosol)
   Genes: Blon_1365 or Blon_0945

22. isohexadecanoyl-1-acylglycerol-3-phosphate O-acyltransferase, EC 2.3.1.51
   1-isohexadecanoyl-sn-glycerol 3-phosphate (14-methyl-pentadecanoyl, iso-C16) + fa6coa,Iso-C16:0 CoA Isohexadecanoyl-CoA -> CoA + H+ + 1,2-diisohexadecanoyl-sn-glycerol 3-phosphate (14-methyl-pentadecanoyl, iso-C16)  (cytosol)
   Genes: Blon_0318 or Blon_0956

23. isohexadecanoyl-phosphatidate cytidylyltransferase, EC 2.7.7.41
   CTP + H+ + 1,2-diisohexadecanoyl-sn-glycerol 3-phosphate (14-methyl-pentadecanoyl, iso-C16) -> CDP-1,2-diisohexadecanoylglycerol (14-methyl-pentadecanoyl, iso-C16) + Diphosphate  (cytosol)
   Genes: Blon_1060

24. isohexadecanoyl-CDPdiacylglycerolsn-glycerol-3-phosphate 3-phosphatidyltransferase, EC 2.7.8.5
   CDP-1,2-diisohexadecanoylglycerol (14-methyl-pentadecanoyl, iso-C16) + Glycerol 3-phosphate -> CMP + H+ + Phosphatidylglycerophosphate (14-methylpentadecanoyl, iso-C16)  (cytosol)
   Genes: Blon_1365 or Blon_0945

25. isoheptadecanoyl-1-acylglycerol-3-phosphate O-acyltransferase, EC 2.3.1.51
   1-isoheptadecanoyl-sn-glycerol 3-phosphate (15-methyl-hexadecanoyl, iso-C17) + fa11coa, Iso-C17:0 CoA Isoheptadecanoyl-CoA -> CoA + 1,2-diisoheptadecanoyl-sn-glycerol 3-phosphate (15-methyl-hexadecanoyl, iso-C17)  (cytosol)
   Genes: Blon_0318 or Blon_0956

26. isoheptadecanoyl-phosphatidate cytidylyltransferase, EC 2.7.7.41
   CTP + H+ + 1,2-diisoheptadecanoyl-sn-glycerol 3-phosphate (15-methyl-hexadecanoyl, iso-C17) -> CDP-1,2-diisoheptadecanoylglycerol (15-methyl-hexadecanoyl, iso-C17) + Diphosphate  (cytosol)
   Genes: Blon_1060

27. isoheptadecanoyl-CDPdiacylglycerolsn-glycerol-3-phosphate 3-phosphatidyltransferase, EC 2.7.8.5
   CDP-1,2-diisoheptadecanoylglycerol (15-methyl-hexadecanoyl, iso-C17) + Glycerol 3-phosphate -> CMP + H+ + Phosphatidylglycerophosphate (15-methyl-hexadecanoyl, iso-C17)  (cytosol)
   Genes: Blon_1365 or Blon_0945

28. 1-tetradecanoyl-sn-glycerol 3-phosphate O-acyltransferase (n-C12:0), EC 2.3.1.51
   1-acyl-sn-glycerol 3-phosphate(2-) + Dodecanoyl-ACP (n-C12:0ACP) -> acyl carrier protein + 1,2-didodecanoyl-sn-glycerol 3-phosphate  (cytosol)
   Genes: Blon_0318 or Blon_0956

29. CDP-diacylglycerol synthetase (n-C12:0), EC 2.7.7.41
   CTP + H+ + 1,2-didodecanoyl-sn-glycerol 3-phosphate -> CDP-1,2-didodecanoylglycerol + Diphosphate  (cytosol)
   Genes: Blon_1060

30. Phosphatidylglycerol synthase (n-C12:0), EC 2.7.8.5
   CDP-1,2-didodecanoylglycerol + Glycerol 3-phosphate -> CMP + H+ + Phosphatidylglycerophosphate (didodecanoyl, n-C12:0)  (cytosol)
   Genes: Blon_1365 or Blon_0945

31. 1-tetradecanoyl-sn-glycerol 3-phosphate O-acyltransferase (n-C14:0), EC 2.3.1.51
   1-tetradecanoyl-sn-glycerol 3-phosphate + Myristoyl-ACP (n-C14:0ACP) -> acyl carrier protein + 1,2-ditetradecanoyl-sn-glycerol 3-phosphate  (cytosol)
   Genes: Blon_0318 or Blon_0956

32. 1-tetradec-7-enoyl-sn-glycerol 3-phosphate O-acyltransferase (n-C14:1), EC 2.3.1.51
   1-tetradec-7-enoyl-sn-glycerol 3-phosphate + cis-tetradec-7-enoyl-[acyl-carrier protein] (n-C14:1) -> acyl carrier protein + 1,2-ditetradec-7-enoyl-sn-glycerol 3-phosphate  (cytosol)
   Genes: Blon_0318 or Blon_0956

33. CDP-diacylglycerol synthetase (n-C14:1), EC 2.7.7.41
   CTP + H+ + 1,2-ditetradec-7-enoyl-sn-glycerol 3-phosphate -> CDP-1,2-ditetradec-7-enoylglycerol + Diphosphate  (cytosol)
   Genes: Blon_1060

34. Phosphatidylglycerol synthase (n-C14:1), EC 2.7.8.5
   CDP-1,2-ditetradec-7-enoylglycerol + Glycerol 3-phosphate -> CMP + H+ + Phosphatidylglycerophosphate (ditetradec-7-enoyl, n-C14:1)  (cytosol)
   Genes: Blon_1365 or Blon_0945

35. 1-hexadecanoyl-sn-glycerol 3-phosphate O-acyltransferase (n-C16:0), EC 2.3.1.51
   1-hexadecanoyl-sn-glycerol 3-phosphate + Palmitoyl-ACP (n-C16:0ACP) -> acyl carrier protein + 1,2-dihexadecanoyl-sn-glycerol 3-phosphate  (cytosol)
   Genes: Blon_0318 or Blon_0956

36. 1-hexadec-7-enoyl-sn-glycerol 3-phosphate O-acyltransferase (n-C16:1), EC 2.3.1.51
   1-hexadec-9-enoyl-sn-glycerol 3-phosphate + cis-hexadec-9-enoyl-[acyl-carrier protein] (n-C16:1) -> acyl carrier protein + 1,2-dihexadec-9-enoyl-sn-glycerol 3-phosphate  (cytosol)
   Genes: Blon_0318 or Blon_0956

37. CDP-diacylglycerol synthetase (n-C16:1), EC 2.7.7.41
   CTP + H+ + 1,2-dihexadec-9-enoyl-sn-glycerol 3-phosphate -> CDP-1,2-dihexadec-9-enoylglycerol + Diphosphate  (cytosol)
   Genes: Blon_1060

38. Phosphatidylglycerol synthase (n-C16:1), EC 2.7.8.5
   CDP-1,2-dihexadec-9-enoylglycerol + Glycerol 3-phosphate -> CMP + H+ + Phosphatidylglycerophosphate (dihexadec-9-enoyl, n-C16:1)  (cytosol)
   Genes: Blon_1365 or Blon_0945

39. 1-octadecanoyl-sn-glycerol 3-phosphate O-acyltransferase (n-C18:0), EC 2.3.1.51
   1-octadecanoyl-sn-glycerol 3-phosphate + Octadecanoyl-ACP (n-C18:0ACP) -> acyl carrier protein + 1,2-dioctadecanoyl-sn-glycerol 3-phosphate  (cytosol)
   Genes: Blon_0318 or Blon_0956

40. 1-octadec-7-enoyl-sn-glycerol 3-phosphate O-acyltransferase (n-C18:1), EC 2.3.1.51
   1-octadec-11-enoyl-sn-glycerol 3-phosphate + cis-octadec-11-enoyl-[acyl-carrier protein] (n-C18:1) -> acyl carrier protein + 1,2-dioctadec-11-enoyl-sn-glycerol 3-phosphate  (cytosol)
   Genes: Blon_0318 or Blon_0956

41. CDP-diacylglycerol synthetase (n-C18:1), EC 2.7.7.41
   CTP + H+ + 1,2-dioctadec-11-enoyl-sn-glycerol 3-phosphate -> CDP-1,2-dioctadec-11-enoylglycerol + Diphosphate  (cytosol)
   Genes: Blon_1060

42. Phosphatidylglycerol synthase (n-C18:1), EC 2.7.8.5
   CDP-1,2-dioctadec-11-enoylglycerol + Glycerol 3-phosphate -> CMP + H+ + Phosphatidylglycerophosphate (dioctadec-11-enoyl, n-C18:1)  (cytosol)
   Genes: Blon_1365 or Blon_0945

43. Glycerophosphodiester Phosphodiesterase (Glycerophosphocholine), EC 3.1.4.2, 3.1.4.46
   sn-Glycero-3-phosphocholine + H2O -> Choline + Glycerol 3-phosphate + H+  (cytosol)
   Genes: Blon_2365 or Blon_2370

44. Glycerol-3-Phosphate Dehydrogenase (NAD), EC 1.1.1.94
   Glycerol 3-phosphate + NAD+ <-> Dihydroxyacetone phosphate + H+ + NADH  (cytosol)
   Genes: Blon_0319

45. Alkaline Phosphatase, EC 3.1.3.1
   Dihydroxyacetone phosphate + H2O -> glycerone + phosphate  (cytosol)
   Genes: Blon_0140

46. glycerol-3-phosphate dehydrogenase (NADP), EC 1.1.1.94
   Glycerol 3-phosphate + NADP+ <-> Dihydroxyacetone phosphate + H+ + NADPH  (cytosol)
   Genes: Blon_0319

47. Lysophospholipase L1 (2-acylglycerophosphotidate, n-C12:0), EC 3.1.1.5
   1-acyl-sn-glycerol 3-phosphate(2-) + H2O -> laurate + Glycerol 3-phosphate + H+  (cytosol)
   Genes: Blon_0085

48. Lysophospholipase L1 (2-acylglycerophosphotidate, n-C14:0), EC 3.1.1.5
   1-tetradecanoyl-sn-glycerol 3-phosphate + H2O -> Glycerol 3-phosphate + H+ + tetradecanoate (n-C14:0)  (cytosol)
   Genes: Blon_0085

49. Lysophospholipase L1 (2-acylglycerophosphotidate, n-C14:1), EC 3.1.1.5
   1-tetradec-7-enoyl-sn-glycerol 3-phosphate + H2O -> Glycerol 3-phosphate + H+ + tetradecenoate (n-C14:1)  (cytosol)
   Genes: Blon_0085

50. Lysophospholipase L1 (2-acylglycerophosphotidate, n-C16:0), EC 3.1.1.5
   1-hexadecanoyl-sn-glycerol 3-phosphate + H2O -> Glycerol 3-phosphate + H+ + Hexadecanoate (n-C16:0)  (cytosol)
   Genes: Blon_0085

51. Lysophospholipase L1 (2-acylglycerophosphotidate, n-C16:1), EC 3.1.1.5
   1-hexadec-9-enoyl-sn-glycerol 3-phosphate + H2O -> Glycerol 3-phosphate + H+ + Hexadecenoate (n-C16:1)  (cytosol)
   Genes: Blon_0085

52. Lysophospholipase L1 (2-acylglycerophosphotidate, n-C18:0), EC 3.1.1.5
   1-octadecanoyl-sn-glycerol 3-phosphate + H2O -> Glycerol 3-phosphate + H+ + octadecanoate (n-C18:0)  (cytosol)
   Genes: Blon_0085

53. Lysophospholipase L1 (2-acylglycerophosphotidate, n-C18:1), EC 3.1.1.5
   1-octadec-11-enoyl-sn-glycerol 3-phosphate + H2O -> Glycerol 3-phosphate + H+ + octadecenoate (n-C18:1)  (cytosol)
   Genes: Blon_0085

54. Lysophospholipase L1 (2-acylglycerophosphoethanolamine, n-C12:0), EC 3.1.1.5
   1-Acyl-sn-glycero-3-phosphoethanolamine (n-C12:0) + H2O -> laurate + sn-Glycero-3-phosphoethanolamine + H+  (cytosol)
   Genes: Blon_0085

55. Glycerophosphodiester phosphodiesterase (Glycerophosphoethanolamine), EC 3.1.4.46
   sn-Glycero-3-phosphoethanolamine + H2O -> Ethanolamine + Glycerol 3-phosphate + H+  (cytosol)
   Genes: Blon_2365 or Blon_2370

56. Lysophospholipase L1 (2-acylglycerophosphoethanolamine, n-C14:0), EC 3.1.1.5
   1-Acyl-sn-glycero-3-phosphoethanolamine (n-C14:0) + H2O -> sn-Glycero-3-phosphoethanolamine + H+ + tetradecanoate (n-C14:0)  (cytosol)
   Genes: Blon_0085

57. Lysophospholipase L1 (2-acylglycerophosphoethanolamine, n-C14:1), EC 3.1.1.5
   1-Acyl-sn-glycero-3-phosphoethanolamine (n-C14:1) + H2O -> sn-Glycero-3-phosphoethanolamine + H+ + tetradecenoate (n-C14:1)  (cytosol)
   Genes: Blon_0085

58. Lysophospholipase L1 (2-acylglycerophosphoethanolamine, n-C16:0), EC 3.1.1.5
   1-Acyl-sn-glycero-3-phosphoethanolamine (n-C16:0) + H2O -> sn-Glycero-3-phosphoethanolamine + H+ + Hexadecanoate (n-C16:0)  (cytosol)
   Genes: Blon_0085

59. Lysophospholipase L1 (2-acylglycerophosphoethanolamine, n-C16:1), EC 3.1.1.5
   1-Acyl-sn-glycero-3-phosphoethanolamine (n-C16:1) + H2O -> sn-Glycero-3-phosphoethanolamine + H+ + Hexadecenoate (n-C16:1)  (cytosol)
   Genes: Blon_0085

60. Lysophospholipase L1 (2-acylglycerophosphoethanolamine, n-C18:0), EC 3.1.1.5
   1-Acyl-sn-glycero-3-phosphoethanolamine (n-C18:0) + H2O -> sn-Glycero-3-phosphoethanolamine + H+ + octadecanoate (n-C18:0)  (cytosol)
   Genes: Blon_0085

61. Lysophospholipase L1 (2-acylglycerophosphoethanolamine, n-C18:1), EC 3.1.1.5
   1-Acyl-sn-glycero-3-phosphoethanolamine (n-C18:1) + H2O -> sn-Glycero-3-phosphoethanolamine + H+ + octadecenoate (n-C18:1)  (cytosol)
   Genes: Blon_0085

62. Lysophospholipase L1 (2-acylglycerophosphoglycerol, n-C12:0), EC 3.1.1.5
   1-Acyl-sn-glycero-3-phosphoglycerol (n-C12:0) + H2O -> laurate + Glycerophosphoglycerol + H+  (cytosol)
   Genes: Blon_0085

63. Glycerophosphodiester phosphodiesterase (Glycerophosphoglycerol), EC 3.1.4.46
   Glycerophosphoglycerol + H2O -> Glycerol 3-phosphate + Glycerol + H+  (cytosol)
   Genes: Blon_2365 or Blon_2370

64. Glycerol Kinase, EC 2.7.1.30
   ATP + Glycerol -> ADP + Glycerol 3-phosphate + H+  (cytosol)

65. Lysophospholipase L1 (2-acylglycerophosphoglycerol, n-C14:0), EC 3.1.1.5
   1-Acyl-sn-glycero-3-phosphoglycerol (n-C14:0) + H2O -> Glycerophosphoglycerol + H+ + tetradecanoate (n-C14:0)  (cytosol)
   Genes: Blon_0085

66. Lysophospholipase L1 (2-acylglycerophosphoglycerol, n-C14:1), EC 3.1.1.5
   1-Acyl-sn-glycero-3-phosphoglycerol (n-C14:1) + H2O -> Glycerophosphoglycerol + H+ + tetradecenoate (n-C14:1)  (cytosol)
   Genes: Blon_0085

67. Lysophospholipase L1 (2-acylglycerophosphoglycerol, n-C16:0), EC 3.1.1.5
   1-Acyl-sn-glycero-3-phosphoglycerol (n-C16:0) + H2O -> Glycerophosphoglycerol + H+ + Hexadecanoate (n-C16:0)  (cytosol)
   Genes: Blon_0085

68. Lysophospholipase L1 (2-acylglycerophosphoglycerol, n-C16:1), EC 3.1.1.5
   1-Acyl-sn-glycero-3-phosphoglycerol (n-C16:1) + H2O -> Glycerophosphoglycerol + H+ + Hexadecenoate (n-C16:1)  (cytosol)
   Genes: Blon_0085

69. Lysophospholipase L1 (2-acylglycerophosphoglycerol, n-C18:0), EC 3.1.1.5
   1-Acyl-sn-glycero-3-phosphoglycerol (n-C18:0) + H2O -> Glycerophosphoglycerol + H+ + octadecanoate (n-C18:0)  (cytosol)
   Genes: Blon_0085

70. Lysophospholipase L1 (2-acylglycerophosphoglycerol, n-C18:1), EC 3.1.1.5
   1-Acyl-sn-glycero-3-phosphoglycerol (n-C18:1) + H2O -> Glycerophosphoglycerol + H+ + octadecenoate (n-C18:1)  (cytosol)
   Genes: Blon_0085

71. Lysophospholipase L2 (2-acylglycerophosphotidate, n-C12:0), EC 3.1.1.5
   2-dodecanoyl-sn-glycerol 3-phosphate + H2O -> laurate + Glycerol 3-phosphate + 2 H+  (cytosol)
   Genes: Blon_0085

72. Lysophospholipase L2 (2-acylglycerophosphotidate, n-C14:0), EC 3.1.1.5
   2-tetradecanoyl-sn-glycerol 3-phosphate + H2O -> Glycerol 3-phosphate + 2 H+ + tetradecanoate (n-C14:0)  (cytosol)
   Genes: Blon_0085

73. Lysophospholipase L2 (2-acylglycerophosphotidate, n-C14:1), EC 3.1.1.5
   2-tetradec-7-enoyl-sn-glycerol 3-phosphate + H2O -> Glycerol 3-phosphate + 2 H+ + tetradecenoate (n-C14:1)  (cytosol)
   Genes: Blon_0085

74. Lysophospholipase L2 (2-acylglycerophosphotidate, n-C16:0), EC 3.1.1.5
   2-hexadecanoyl-sn-glycerol 3-phosphate + H2O -> Glycerol 3-phosphate + 2 H+ + Hexadecanoate (n-C16:0)  (cytosol)
   Genes: Blon_0085

75. Lysophospholipase L2 (2-acylglycerophosphotidate, n-C16:1), EC 3.1.1.5
   2-hexadec-9-enoyl-sn-glycerol 3-phosphate + H2O -> Glycerol 3-phosphate + 2 H+ + Hexadecenoate (n-C16:1)  (cytosol)
   Genes: Blon_0085

76. Lysophospholipase L2 (2-acylglycerophosphotidate, n-C18:0), EC 3.1.1.5
   2-octadecanoyl-sn-glycerol 3-phosphate + H2O -> Glycerol 3-phosphate + 2 H+ + octadecanoate (n-C18:0)  (cytosol)
   Genes: Blon_0085

77. Lysophospholipase L2 (2-acylglycerophosphotidate, n-C18:1), EC 3.1.1.5
   2-octadec-11-enoyl-sn-glycerol 3-phosphate + H2O -> Glycerol 3-phosphate + 2 H+ + octadecenoate (n-C18:1)  (cytosol)
   Genes: Blon_0085

78. Lysophospholipase L2 (2-acylglycerophosphoethanolamine, n-C12:0), EC 3.1.1.5
   2-Acyl-sn-glycero-3-phosphoethanolamine (n-C12:0) + H2O -> laurate + sn-Glycero-3-phosphoethanolamine + H+  (cytosol)
   Genes: Blon_0085

79. Lysophospholipase L2 (2-acylglycerophosphoethanolamine, n-C14:0), EC 3.1.1.5
   2-Acyl-sn-glycero-3-phosphoethanolamine (n-C14:0) + H2O -> sn-Glycero-3-phosphoethanolamine + H+ + tetradecanoate (n-C14:0)  (cytosol)
   Genes: Blon_0085

80. Lysophospholipase L2 (2-acylglycerophosphoethanolamine, n-C14:1), EC 3.1.1.5
   2-Acyl-sn-glycero-3-phosphoethanolamine (n-C14:1) + H2O -> sn-Glycero-3-phosphoethanolamine + H+ + tetradecenoate (n-C14:1)  (cytosol)
   Genes: Blon_0085

81. Lysophospholipase L2 (2-acylglycerophosphoethanolamine, n-C16:0), EC 3.1.1.5
   2-Acyl-sn-glycero-3-phosphoethanolamine (n-C16:0) + H2O -> sn-Glycero-3-phosphoethanolamine + H+ + Hexadecanoate (n-C16:0)  (cytosol)
   Genes: Blon_0085

82. Lysophospholipase L2 (2-acylglycerophosphoethanolamine, n-C16:1), EC 3.1.1.5
   2-Acyl-sn-glycero-3-phosphoethanolamine (n-C16:1) + H2O -> sn-Glycero-3-phosphoethanolamine + H+ + Hexadecenoate (n-C16:1)  (cytosol)
   Genes: Blon_0085

83. Lysophospholipase L2 (2-acylglycerophosphoethanolamine, n-C18:0), EC 3.1.1.5
   2-Acyl-sn-glycero-3-phosphoethanolamine (n-C18:0) + H2O -> sn-Glycero-3-phosphoethanolamine + H+ + octadecanoate (n-C18:0)  (cytosol)
   Genes: Blon_0085

84. Lysophospholipase L2 (2-acylglycerophosphoethanolamine, n-C18:1), EC 3.1.1.5
   2-Acyl-sn-glycero-3-phosphoethanolamine (n-C18:1) + H2O -> sn-Glycero-3-phosphoethanolamine + H+ + octadecenoate (n-C18:1)  (cytosol)
   Genes: Blon_0085

85. Lysophospholipase L2 (2-acylglycerophosphoglycerol, n-C12:0), EC 3.1.1.5
   2-Acyl-sn-glycero-3-phosphoglycerol (n-C12:0) + H2O -> laurate + Glycerophosphoglycerol + H+  (cytosol)
   Genes: Blon_0085

86. Lysophospholipase L2 (2-acylglycerophosphoglycerol, n-C14:0), EC 3.1.1.5
   2-Acyl-sn-glycero-3-phosphoglycerol (n-C14:0) + H2O -> Glycerophosphoglycerol + H+ + tetradecanoate (n-C14:0)  (cytosol)
   Genes: Blon_0085

87. Lysophospholipase L2 (2-acylglycerophosphoglycerol, n-C14:1), EC 3.1.1.5
   2-Acyl-sn-glycero-3-phosphoglycerol (n-C14:1) + H2O -> Glycerophosphoglycerol + H+ + tetradecenoate (n-C14:1)  (cytosol)
   Genes: Blon_0085

88. Lysophospholipase L2 (2-acylglycerophosphoglycerol, n-C16:0), EC 3.1.1.5
   2-Acyl-sn-glycero-3-phosphoglycerol (n-C16:0) + H2O -> Glycerophosphoglycerol + H+ + Hexadecanoate (n-C16:0)  (cytosol)
   Genes: Blon_0085

89. Lysophospholipase L2 (2-acylglycerophosphoglycerol, n-C16:1), EC 3.1.1.5
   2-Acyl-sn-glycero-3-phosphoglycerol (n-C16:1) + H2O -> Glycerophosphoglycerol + H+ + Hexadecenoate (n-C16:1)  (cytosol)
   Genes: Blon_0085

90. Lysophospholipase L2 (2-acylglycerophosphoglycerol, n-C18:0), EC 3.1.1.5
   2-Acyl-sn-glycero-3-phosphoglycerol (n-C18:0) + H2O -> Glycerophosphoglycerol + H+ + octadecanoate (n-C18:0)  (cytosol)
   Genes: Blon_0085

91. Lysophospholipase L2 (2-acylglycerophosphoglycerol, n-C18:1), EC 3.1.1.5
   2-Acyl-sn-glycero-3-phosphoglycerol (n-C18:1) + H2O -> Glycerophosphoglycerol + H+ + octadecenoate (n-C18:1)  (cytosol)
   Genes: Blon_0085

Genes: Blon_0318, Blon_0956, Blon_0140, Blon_1060, Blon_0319, Blon_2365, Blon_2370, Blon_0085, Blon_1365, Blon_0945

Subsystem: Glycerophospholipid metabolism